beta-Alanine metabolism in Acinetobacter baumannii (strain TCDC-AB0715)
Subsystem of Path2Models BMID000000142428, a genome-scale metabolic model of Acinetobacter baumannii (strain TCDC-AB0715). It holds 8 reactions and 12 genes.
The model assigns no subsystems; reactions are grouped by the KEGG pathway of their KEGG reaction, so a group may be only a fragment of its pathway. Arrows are two-way because the pipeline did not curate directions.

1. 3-Hydroxypropionyl-CoA hydro-lyase, EC 4.2.1.116, 4.2.1.17
   H2O + acryloyl-CoA(4-) <-> 3-hydroxypropanoyl-CoA(4-)  (intracellular)
   Genes: ABTW07_0133 or ABTW07_0352 or ABTW07_1512 or ABTW07_3321

2. (R)-Pantoate:beta-alanine ligase (AMP-forming), EC 6.3.2.1
   H(+) + diphosphate(3-) + AMP + (R)-pantothenate <-> beta-alanine zwitterion + ATP + (R)-pantoate  (intracellular)
   Genes: ABTW07_0619

3. L-Alanine:3-oxopropanoate aminotransferase, EC 2.6.1.18
   3-oxopropanoate + L-alanine zwitterion <-> beta-alanine zwitterion + pyruvate  (intracellular)
   Genes: ABTW07_2631 or ABTW07_3685

4. beta-alanine:2-oxoglutarate aminotransferase, EC 2.6.1.19, 2.6.1.55
   3-oxopropanoate + L-glutamate <-> beta-alanine zwitterion + 2-oxoglutarate  (intracellular)
   Genes: ABTW07_3685 or ABTW07_2631

5. L-aspartate 1-carboxy-lyase (beta-alanine-forming), EC 4.1.1.11, 4.1.1.15
   H(+) + L-aspartate(1-) <-> CO(2) + beta-alanine zwitterion  (intracellular)
   Genes: ABTW07_0815

6. 3-Oxopropanoate:NAD+ oxidoreductase (decarboxylating, CoA-acetylating), EC 1.2.1.-, 1.2.1.18, 1.2.1.27
   CoA + 3-oxopropanoate + NAD(+) <-> NADH(2-) + CO(2) + acetyl-CoA(4-)  (intracellular)
   Genes: ABTW07_0129 or ABTW07_2630 or ABTW07_2863

7. 3-Oxopropanoate:NADP+ oxidoreductase (decarboxylating, CoA-acetylating), EC 1.2.1.-, 1.2.1.18
   CO(2) + acetyl-CoA(4-) + NADPH <-> CoA + 3-oxopropanoate + NADP(+)  (intracellular)
   Genes: ABTW07_0129 or ABTW07_2630 or ABTW07_2863

8. primary-amine oxidase, EC 1.4.3.21, 1.4.3.22, 1.4.3.6
   H2O + propane-1,3-diamine + dioxygen <-> NH4(+) + hydrogen peroxide + 3-ammoniopropanal  (intracellular)
   Genes: ABTW07_2178